Generic genome-scale metabolic model of Homo sapiens (QuantitativeBiology/ai-hackathon-humangem): Metabolism of other amino acids
Organism: Homo sapiens
23 reactions and 27 genes.

reaction | equation | compartment | EC | gene rule | PMID
MAR04011: Methionine Synthase | 5-methyl-THF + selenohomocysteine → H+ + selenomethionine + THF | nucleus | 2.1.1.13 | - | -
MAR04013: Methionine Synthase | 5-methyl-THF + selenohomocysteine → H+ + selenomethionine + THF | endoplasmic reticulum | 2.1.1.13 | - | -
MAR04009: Flavin-Containing Monooxygenase | H+ + NADPH + O2 + selenomethionine → H2O + NADP+ + selenomethionine-se-oxide | endoplasmic reticulum | 1.14.13.8 | FMO3 or FMO1 or FMO4 or FMO2 or FMO5 | -
MAR07128: ATP:selenate adenylyltransferase | ATP + H+ + selenate → adenylylselenate + PPi | cytosol | 2.7.7.4 | - | -
MAR07129: ATP:adenylylsulfate 3'-phosphotransferase | adenylylselenate + ATP → 3-phosphoadenylylselenate + ADP + H+ | cytosol | 2.7.1.25 | PAPSS1 or PAPSS2 | -
MAR07130: 3-phosphoadenylylselenate reduction | 3-phosphoadenylylselenate + NADPH → H+ + NADP+ + PAP + selenite | cytosol | - | - | -
MAR07131: hydrogen selenide:NADP+ oxidoreductase | 4 H+ + 3 NADPH + selenite ⇌ 3 H2O + 3 NADP+ + selenide | cytosol | 1.8.1.9 | TXNRD2 or TXNRD3 or TXNRD1 | -
MAR07132: ATP:selenide, water phosphotransferase | ATP + H2O + selenide → AMP + Pi + selenophosphate | cytosol | 2.7.9.3 | SEPHS1 or SEPHS2 | -
MAR07133: L-selenocysteine selenide-lyase (L-alanine-forming) | alanine + H+ + pyridoxal-phosphate + selenide ⇌ pyridoxine-phosphate + selenocysteine | cytosol | 4.4.1.16 | SCLY | -
MAR07134: Selenocystathionine Lysteine-lyase (deaminating) | H2O + selenocystathionine ⇌ 2-oxobutyrate + H+ + NH3 + selenocysteine | cytosol | 4.4.1.1 | CTH | -
MAR07137: Selenomethionine methanethiol-lyase (deaminating) | H2O + selenomethionine ⇌ 2-oxobutyrate + H+ + methaneselenol + NH3 | cytosol | 4.4.1.1 | CTH | -
MAR07140: S-Adenosyl-L-methionine:thiol S-methyltransferase | H+ + SAH + se-methyl-L-selenocysteine ⇌ SAM + selenocysteine | cytosol | 2.1.1.9 | - | -
MAR07135: L-Serine hydro-lyase (adding homocysteine) | H2O + selenocystathionine → selenohomocysteine + serine | cytosol | 4.2.1.22 | CBS | -
MAR07136: Se-Adenosylselenohomocysteine hydrolase | H2O + se-adenosyl-L-selenohomocysteine ⇌ adenosine + selenohomocysteine | cytosol | 3.13.2.1 | AHCY or AHCYL2 | -
MAR07138: flavin-containing monooxygenase (selenomethionine) | H+ + NADPH + O2 + selenomethionine → H2O + NADP+ + selenomethionine-se-oxide | cytosol | 1.14.13.8 | FMO3 or FMO1 or FMO4 or FMO2 or FMO5 | 17173378, 15037206
MAR07139: ATP:L-selenomethione S-adenosyltransferase | ATP + H2O + selenomethionine ⇌ Pi + PPi + se-adenosylselenomethionine | cytosol | 2.5.1.6 | MAT1A or MAT2A | -
MAR07141: Se-methyl-L-selenocysteine methaneselenol-lyase (deaminating | H2O + se-methyl-L-selenocysteine → H+ + methaneselenol + NH3 + pyruvate | cytosol | 4.4.1.16 | SCLY | -
MAR07620: Selenomethionine:tRNAMet ligase (AMP-forming) | ATP + selenomethionine + tRNA(met) → AMP + PPi + selenomethionyl-tRNA(met) | cytosol | 6.1.1.10 | MARS1 or MARS2 | -
MAR07647: D-alanine:oxygen oxidoreductase (deaminating) | D-alanine + FAD + H2O → FADH2 + H+ + NH3 + pyruvate | peroxisome | 1.4.3.3 | DAO | -
MAR08640: DNA (cytosine-5-)-methyltransferase (DNA) | DNA + se-adenosylselenomethionine → DNA-5-methylcytosine + H+ + se-adenosyl-L-selenohomocysteine | nucleus | 2.1.1.37 | (DNMT3B and DNMT1) or TRDMT1 or DNMT3A or DNMT3L | -
MAR08689: D-Arginine:oxygen oxidoreductase (deaminating) | D-arginine + FAD + H2O → 5-guanidino-2-oxopentanoate + FADH2 + H+ + NH3 | peroxisome | 1.4.3.3 | DAO | -
MAR08690: D-Ornithine:oxygen oxidoreductase (deaminating) | D-ornithine + FAD + H2O → 5-amino-2-oxopentanoic acid + FADH2 + H+ + NH3 | peroxisome | 1.4.3.3 | DAO | -
MAR13083: flavin containing dimethylaniline monoxygenase (hypotaurine) | H+ + hypotaurine + NADH + O2 → H2O + NAD+ + taurine | cytosol | 1.14.13.8 | FMO1 | 32156684

Genes: FMO3, FMO1, FMO4, FMO2, FMO5, PAPSS1, PAPSS2, TXNRD2, TXNRD3, TXNRD1, SEPHS1, SEPHS2, SCLY, CTH, CBS, AHCY, AHCYL2, MAT1A, MAT2A, MARS1, MARS2, DAO, DNMT3B, DNMT1, TRDMT1, DNMT3A, DNMT3L